v1 (niazchebuet/mazie_CH): alpha-Linolenic acid metabolism
Organism: Zea mays
43 reactions and 40 genes.
The model file names no subsystems; reactions are grouped by the subsystem or pathway that their identifiers have in BiGG, VMH, KEGG or MetaCyc, so a group may be only a fragment of its pathway.

reaction | equation | compartment | EC | gene rule | PMID
R03401[x]: 8-[(1R,2R)-3-oxo-2-{(Z)-pent-2-enyl}cyclopentyl]octanoate NADP+ 4-oxidoreductase | H+ + NADPH + 12-Opda => NADP + 8-[(1R,2R)-3-Oxo-2-{(Z)-Pent-2-Enyl}Cyclopentyl]Octanoate |  Bundle Sheath Peroxisome | - | opr5 or opr2 or opr1 or opr2 or opr3 or opr2 or opr8 or opr2 or opr6 or opr2 or opr5 or opr2 or opr7 or opr1 or opr3 or opr1 or opr8 or opr1 or opr6 or opr1 or opr5 or opr1 or opr7 or opr3 or opr8 or opr3 or opr6 or opr3 or opr5 or opr3 or opr7 or opr8 or opr6 or opr8 or opr5 or opr8 or opr7 or opr6 or opr5 or opr6 or opr7 or opr5 or opr7 | -
R07887[x]: rxn07677 | ATP + CoA + 8-[(1R,2R)-3-Oxo-2-{(Z)-Pent-2-Enyl}Cyclopentyl]Octanoate => AMP + Diphosphate + Opc8-CoA |  Bundle Sheath Peroxisome | - | LOC100274307 | -
R07888[x]: rxn07678 | Opc8-CoA + FAD => Trans-2-Enoyl-Opc8-CoA + FADH2 |  Bundle Sheath Peroxisome | - | LOC100285661 or LOC100382424 or LOC100285661 or LOC100282107 or LOC100285661 or LOC103652794 or LOC100382424 or LOC100282107 or LOC100382424 or LOC103652794 or LOC100282107 or LOC103652794 | -
R07889[x]: rxn07679 | Trans-2-Enoyl-Opc8-CoA + H2O => 3-Hydroxy-Opc8-CoA |  Bundle Sheath Peroxisome | - | LOC100285945 | -
R07890[x]: rxn07680 | NAD + 3-Hydroxy-Opc8-CoA => H+ + NADH + 3-Oxo-Opc8-CoA |  Bundle Sheath Peroxisome | - | LOC100285945 | -
R07891[x]: rxn07681 | CoA + 3-Oxo-Opc8-CoA => Opc6-CoA + Acetyl-CoA |  Bundle Sheath Peroxisome | - | GRMZM2G062029 or LOC100274263 | -
R07892[x]: rxn07682 | Opc6-CoA + FAD => Trans-2-Enoyl-Opc6-CoA + FADH2 |  Bundle Sheath Peroxisome | - | LOC100285661 or LOC100382424 or LOC100285661 or LOC100282107 or LOC100285661 or LOC103652794 or LOC100382424 or LOC100282107 or LOC100382424 or LOC103652794 or LOC100282107 or LOC103652794 | -
R07893[x]: rxn07683 | Trans-2-Enoyl-Opc6-CoA + H2O => 3-Hydroxy-Opc6-CoA |  Bundle Sheath Peroxisome | - | LOC100285945 | -
R07894[x]: rxn07684 | NAD + 3-Hydroxy-Opc6-CoA => H+ + NADH + 3-Oxo-Opc6-CoA |  Bundle Sheath Peroxisome | - | LOC100285945 | -
R07895[x]: rxn07685 | CoA + 3-Oxo-Opc6-CoA => Opc4-CoA + Acetyl-CoA |  Bundle Sheath Peroxisome | - | GRMZM2G062029 or LOC100274263 | -
R07896[x]: rxn07686 | Opc4-CoA + FAD => Trans-2-Enoyl-Opc4-CoA + FADH2 |  Bundle Sheath Peroxisome | - | LOC100285661 or LOC100382424 or LOC100285661 or LOC100282107 or LOC100285661 or LOC103652794 or LOC100382424 or LOC100282107 or LOC100382424 or LOC103652794 or LOC100282107 or LOC103652794 | -
R07897[x]: rxn07687 | Trans-2-Enoyl-Opc4-CoA + H2O => 3-Hydroxy-Opc4-CoA |  Bundle Sheath Peroxisome | - | LOC100285945 | -
R07898[x]: rxn07688 | NAD + 3-Hydroxy-Opc4-CoA => H+ + NADH + 3-Oxo-Opc4-CoA |  Bundle Sheath Peroxisome | - | LOC100285945 | -
R07899[x]: rxn07689 | CoA + 3-Oxo-Opc4-CoA => Acetyl-CoA + (+)-7-Isojasmonic Acid CoA |  Bundle Sheath Peroxisome | - | GRMZM2G062029 or LOC100274263 | -
R07902[x]: rxn07692 | H2O + (+)-7-Isojasmonic Acid CoA => CoA + (+)-7-Isojasmonic Acid |  Bundle Sheath Peroxisome | - | - | -
R03402[p]: (9Z)-(13S)-12,13-Epoxyoctadeca-9,11,15-trienoate isomerase | (9Z,15Z)-(13S)-12,13-Epoxyoctadeca-9,11,15-Trienoic Acid => 12-Opda |  Bundle sheath plastid | - | aoc1 | -
R07860[c]: rxn07650 | H2O + Phosphatidylcholine => (9Z,12Z,15Z)-Octadecatrienoic Acid + 2-Acyl-Sn-Glycero-3-Phosphocholine |  Bundle sheath cytosol | - | NP_001130593 | -
R07861[p]: rxn07651 | Oxygen + Donor-H2 + (9Z,12Z,15Z)-Octadecatrienoic Acid <=> 2 H2O + Acceptor + Stearidonic Acid |  Bundle sheath plastid | - | LOC103631986 or LOC100381639 or LOC103631986 or LOC100191328 or LOC103631986 or LOC100282744 or LOC103631986 or LOC100283566 or LOC103631986 or LOC100281245 or LOC103631986 or LOC100273207 or LOC100381639 or LOC100191328 or LOC100381639 or LOC100282744 or LOC100381639 or LOC100283566 or LOC100381639 or LOC100281245 or LOC100381639 or LOC100273207 or LOC100191328 or LOC100282744 or LOC100191328 or LOC100283566 or LOC100191328 or LOC100281245 or LOC100191328 or LOC100273207 or LOC100282744 or LOC100283566 or LOC100282744 or LOC100281245 or LOC100282744 or LOC100273207 or LOC100283566 or LOC100281245 or LOC100283566 or LOC100273207 or LOC100281245 or LOC100273207 | -
R07861[q]: rxn07651 | Oxygen + Donor-H2 + (9Z,12Z,15Z)-Octadecatrienoic Acid <=> 2 H2O + Acceptor + Stearidonic Acid |  Mesophyll plastid | - | LOC103631986 or LOC100381639 or LOC103631986 or LOC100191328 or LOC103631986 or LOC100282744 or LOC103631986 or LOC100283566 or LOC103631986 or LOC100281245 or LOC103631986 or LOC100273207 or LOC100381639 or LOC100191328 or LOC100381639 or LOC100282744 or LOC100381639 or LOC100283566 or LOC100381639 or LOC100281245 or LOC100381639 or LOC100273207 or LOC100191328 or LOC100282744 or LOC100191328 or LOC100283566 or LOC100191328 or LOC100281245 or LOC100191328 or LOC100273207 or LOC100282744 or LOC100283566 or LOC100282744 or LOC100281245 or LOC100282744 or LOC100273207 or LOC100283566 or LOC100281245 or LOC100283566 or LOC100273207 or LOC100281245 or LOC100273207 | -
R07864[q]: rxn07654 | Oxygen + (9Z,12Z,15Z)-Octadecatrienoic Acid => 9(S)-Hpot |  Mesophyll plastid | - | lox9 or lox3 or lox9 or lox11 or lox3 or lox11 | -
R07865[q]: rxn07655 | 9(S)-Hpot => H2O + 9,10-Eot |  Mesophyll plastid | - | LOC103625850 | -
R07868[q]: rxn07658 | 9(S)-Hpot => 3,6-Nonadienal + 9-Oxononanoic Acid |  Mesophyll plastid | - | aos2 | -
R07865[p]: rxn07655 | 9(S)-Hpot => H2O + 9,10-Eot |  Bundle sheath plastid | - | LOC103625850 | -
R07868[p]: rxn07658 | 9(S)-Hpot => 3,6-Nonadienal + 9-Oxononanoic Acid |  Bundle sheath plastid | - | aos2 | -
R07869[q]: rxn07659 | Oxygen + (9Z,12Z,15Z)-Octadecatrienoic Acid => 13(S)-Hpot |  Mesophyll plastid | - | lox7 or LOC103636409 or lox7 or LOC101027254 or lox7 or lox5 or lox7 or lox11 or lox7 or lox10 or lox7 or lox12 or lox7 or lox1 or lox7 or lox6 or lox7 or ts1 or lox7 or lox9 or lox7 or LOC103642039 or lox7 or lox3 or lox7 or lox4 or LOC103636409 or LOC101027254 or LOC103636409 or lox5 or LOC103636409 or lox11 or LOC103636409 or lox10 or LOC103636409 or lox12 or LOC103636409 or lox1 or LOC103636409 or lox6 or LOC103636409 or ts1 or LOC103636409 or lox9 or LOC103636409 or LOC103642039 or LOC103636409 or lox3 or LOC103636409 or lox4 or LOC101027254 or lox5 or LOC101027254 or lox11 or LOC101027254 or lox10 or LOC101027254 or lox12 or LOC101027254 or lox1 or LOC101027254 or lox6 or LOC101027254 or ts1 or LOC101027254 or lox9 or LOC101027254 or LOC103642039 or LOC101027254 or lox3 or LOC101027254 or lox4 or lox5 or lox11 or lox5 or lox10 or lox5 or lox12 or lox5 or lox1 or lox5 or lox6 or lox5 or ts1 or lox5 or lox9 or lox5 or LOC103642039 or lox5 or lox3 or lox5 or lox4 or lox11 or lox10 or lox11 or lox12 or lox11 or lox1 or lox11 or lox6 or lox11 or ts1 or lox11 or lox9 or lox11 or LOC103642039 or lox11 or lox3 or lox11 or lox4 or lox10 or lox12 or lox10 or lox1 or lox10 or lox6 or lox10 or ts1 or lox10 or lox9 or lox10 or LOC103642039 or lox10 or lox3 or lox10 or lox4 or lox12 or lox1 or lox12 or lox6 or lox12 or ts1 or lox12 or lox9 or lox12 or LOC103642039 or lox12 or lox3 or lox12 or lox4 or lox1 or lox6 or lox1 or ts1 or lox1 or lox9 or lox1 or LOC103642039 or lox1 or lox3 or lox1 or lox4 or lox6 or ts1 or lox6 or lox9 or lox6 or LOC103642039 or lox6 or lox3 or lox6 or lox4 or ts1 or lox9 or ts1 or LOC103642039 or ts1 or lox3 or ts1 or lox4 or lox9 or LOC103642039 or lox9 or lox3 or lox9 or lox4 or LOC103642039 or lox3 or LOC103642039 or lox4 or lox3 or lox4 or lox9 or lox3 or lox9 or lox3 | -
R07863[q]: (9Z,11E,15Z)-(13S)-hydroperoxyoctadeca-9,11,15-trienoate 12,13-hydro-lyase [(9Z,15Z)-(13S)-12,13-epoxyoctadeca-9,11,15-trienoate-forming] | 13(S)-Hpot => H2O + (9Z,15Z)-(13S)-12,13-Epoxyoctadeca-9,11,15-Trienoic Acid |  Mesophyll plastid | - | LOC103625850 | -
R03402[q]: (9Z)-(13S)-12,13-Epoxyoctadeca-9,11,15-trienoate isomerase | (9Z,15Z)-(13S)-12,13-Epoxyoctadeca-9,11,15-Trienoic Acid => 12-Opda |  Mesophyll plastid | - | aoc1 | -
R07870[q]: rxn07660 | 13(S)-Hpot => 12-Oxo-9(Z)-Dodecenoic Acid + 3-Hexenal |  Mesophyll plastid | - | aos2 | -
R07872[q]: rxn07662 | 12-Oxo-9(Z)-Dodecenoic Acid => 12-Oxo-Trans-10-Dodecenoate |  Mesophyll plastid | - | - | -
R07870[p]: rxn07660 | 13(S)-Hpot => 12-Oxo-9(Z)-Dodecenoic Acid + 3-Hexenal |  Bundle sheath plastid | - | aos2 | -
R07872[p]: rxn07662 | 12-Oxo-9(Z)-Dodecenoic Acid => 12-Oxo-Trans-10-Dodecenoate |  Bundle sheath plastid | - | - | -
R07888[m]: rxn07678 | FAD + Opc8-CoA => FADH2 + Trans-2-Enoyl-Opc8-CoA |  Bundle sheath mitochondria | - | LOC100285661 or LOC100382424 or LOC100285661 or LOC100282107 or LOC100285661 or LOC103652794 or LOC100382424 or LOC100282107 or LOC100382424 or LOC103652794 or LOC100282107 or LOC103652794 | -
R07888[p]: rxn07678 | FAD + Opc8-CoA => FADH2 + Trans-2-Enoyl-Opc8-CoA |  Bundle sheath plastid | - | LOC100285661 or LOC100382424 or LOC100285661 or LOC100282107 or LOC100285661 or LOC103652794 or LOC100382424 or LOC100282107 or LOC100382424 or LOC103652794 or LOC100282107 or LOC103652794 | -
R07888[n]: rxn07678 | FAD + Opc8-CoA => FADH2 + Trans-2-Enoyl-Opc8-CoA |  Mesophyll mitochondria | - | LOC100285661 or LOC100382424 or LOC100285661 or LOC100282107 or LOC100285661 or LOC103652794 or LOC100382424 or LOC100282107 or LOC100382424 or LOC103652794 or LOC100282107 or LOC103652794 | -
R07888[q]: rxn07678 | FAD + Opc8-CoA => FADH2 + Trans-2-Enoyl-Opc8-CoA |  Mesophyll plastid | - | LOC100285661 or LOC100382424 or LOC100285661 or LOC100282107 or LOC100285661 or LOC103652794 or LOC100382424 or LOC100282107 or LOC100382424 or LOC103652794 or LOC100282107 or LOC103652794 | -
R07892[m]: rxn07682 | FAD + Opc6-CoA => FADH2 + Trans-2-Enoyl-Opc6-CoA |  Bundle sheath mitochondria | - | LOC100285661 or LOC100382424 or LOC100285661 or LOC100282107 or LOC100285661 or LOC103652794 or LOC100382424 or LOC100282107 or LOC100382424 or LOC103652794 or LOC100282107 or LOC103652794 | -
R07892[p]: rxn07682 | FAD + Opc6-CoA => FADH2 + Trans-2-Enoyl-Opc6-CoA |  Bundle sheath plastid | - | LOC100285661 or LOC100382424 or LOC100285661 or LOC100282107 or LOC100285661 or LOC103652794 or LOC100382424 or LOC100282107 or LOC100382424 or LOC103652794 or LOC100282107 or LOC103652794 | -
R07892[n]: rxn07682 | FAD + Opc6-CoA => FADH2 + Trans-2-Enoyl-Opc6-CoA |  Mesophyll mitochondria | - | LOC100285661 or LOC100382424 or LOC100285661 or LOC100282107 or LOC100285661 or LOC103652794 or LOC100382424 or LOC100282107 or LOC100382424 or LOC103652794 or LOC100282107 or LOC103652794 | -
R07892[q]: rxn07682 | FAD + Opc6-CoA => FADH2 + Trans-2-Enoyl-Opc6-CoA |  Mesophyll plastid | - | LOC100285661 or LOC100382424 or LOC100285661 or LOC100282107 or LOC100285661 or LOC103652794 or LOC100382424 or LOC100282107 or LOC100382424 or LOC103652794 or LOC100282107 or LOC103652794 | -
R07896[m]: rxn07686 | FAD + Opc4-CoA => FADH2 + Trans-2-Enoyl-Opc4-CoA |  Bundle sheath mitochondria | - | LOC100285661 or LOC100382424 or LOC100285661 or LOC100282107 or LOC100285661 or LOC103652794 or LOC100382424 or LOC100282107 or LOC100382424 or LOC103652794 or LOC100282107 or LOC103652794 | -
R07896[p]: rxn07686 | FAD + Opc4-CoA => FADH2 + Trans-2-Enoyl-Opc4-CoA |  Bundle sheath plastid | - | LOC100285661 or LOC100382424 or LOC100285661 or LOC100282107 or LOC100285661 or LOC103652794 or LOC100382424 or LOC100282107 or LOC100382424 or LOC103652794 or LOC100282107 or LOC103652794 | -
R07896[n]: rxn07686 | FAD + Opc4-CoA => FADH2 + Trans-2-Enoyl-Opc4-CoA |  Mesophyll mitochondria | - | LOC100285661 or LOC100382424 or LOC100285661 or LOC100282107 or LOC100285661 or LOC103652794 or LOC100382424 or LOC100282107 or LOC100382424 or LOC103652794 or LOC100282107 or LOC103652794 | -
R07896[q]: rxn07686 | FAD + Opc4-CoA => FADH2 + Trans-2-Enoyl-Opc4-CoA |  Mesophyll plastid | - | LOC100285661 or LOC100382424 or LOC100285661 or LOC100282107 or LOC100285661 or LOC103652794 or LOC100382424 or LOC100282107 or LOC100382424 or LOC103652794 or LOC100282107 or LOC103652794 | -

Genes: opr5, opr2, opr1, opr3, opr8, opr6, opr7, aoc1, NP_001130593, LOC103631986, LOC100381639, LOC100191328, LOC100282744, LOC100283566, LOC100281245, LOC100273207, LOC103625850, lox9, lox3, lox11, aos2, lox7, LOC103636409, LOC101027254, lox5, lox10, lox12, lox1, lox6, ts1, LOC103642039, lox4, LOC100274307, LOC100285661, LOC100382424, LOC100282107, LOC103652794, LOC100285945, GRMZM2G062029, LOC100274263